outputA (diCenzo-GC/Tn-Core), a genome-scale metabolic model of an organism or community that the file does not name: subsystems with one or two reactions
The model file names no subsystems; reactions are grouped by the subsystem or pathway that their identifiers have in BiGG, VMH, KEGG or MetaCyc, so a group may be only a fragment of its pathway.

- H+ + ATP + Acetate <-> Acetylphosphate + ADP in the cytosol. ATP:acetate phosphotransferase (EC 2.7.2.1, 2.7.2.15), encoded by smb21184.
- H+ + Acetyl-CoA + Phosphate <-> Acetylphosphate + CoA in the cytosol. Acetyl-CoA:orthophosphate acetyltransferase (EC 2.3.1.8), encoded by smb21532.
Subsystem: Taurine and hypotaurine metabolism

- NAD + D-Malate -> CO2 + NADH + Pyruvate in the cytosol. Malate NAD oxidoreductase decarboxylating (EC 1.1.1.83), encoded by sma1846 and sma1846.
- H+ + ATP + CoA + Acetoacetate -> PPi + AMP + Acetoacetyl-CoA in the cytosol. Acetoacetate:CoA ligase (AMP-forming) (EC 6.2.1.16), encoded by (smc00774 or sma0567) or ((smc00592 or smc02162 or smc00965 or smc00261)).
Subsystem: Butanoate metabolism

- NADP + D-glucose-6-phosphate <-> H+ + NADPH + 6-phospho-D-glucono-1-5-lactone in the cytosol. D-Glucose-6-phosphate:NADP+ 1-oxoreductase (EC 1.1.1.363, 1.1.1.49), encoded by smc03070.
Subsystem: pentose phosphate pathway (oxidative branch) I

- D-glucose-6-phosphate + UDP-glucose <-> Trehalose 6-phosphate + UDP in the cytosol. UDPglucose:D-glucose-6-phosphate 1-alpha-D-glucosyltransferase (EC 2.4.1.15), encoded by sma0233.
Subsystem: trehalose biosynthesis I

- H2O + GTP -> H+ + Formate + 7,8-Dihydroneopterin 3'-triphosphate in the cytosol. GTP 7,8-8,9-dihydrolase (EC 3.5.4.16), encoded by smc01005.
Subsystem: superpathway of chorismate metabolism

- HMG-CoA <-> Acetyl-CoA + Acetoacetate in the cytosol. (S)-3-Hydroxy-3-methylglutaryl-CoA acetoacetate-lyase (EC 4.1.3.4), encoded by smb21125.
Subsystem: Synthesis and degradation of ketone bodies

- Methacrylyl-CoA + FADH2 -> Isobutyryl-CoA + FAD in the cytosol. 2-Methylpropanoyl-CoA:(acceptor) 2,3-oxidoreductase (EC 1.3.8.-), encoded by smb20753.
Subsystem: L-valine degradation I

- D-Arabinose5-phosphate <-> D-Ribulose5-phosphate in the cytosol. D-Arabinose-5-phosphate ketol-isomerase (EC 5.3.1.13), encoded by smc02268 or smb20830.
Subsystem: superpathway of (Kdo)2-lipid A biosynthesis

- Glycerol-3-phosphate + strcoa -> CoA + 1-octadecanoyl-sn-glycerol 3-phosphate in the cytosol. stearoyl-glycerol-3-phosphate O-acyltransferase (EC 2.3.1.15), encoded by smc01362 and smc01784.
Subsystem: superpathway of phospholipid biosynthesis I (bacteria)

- ADP [cytosol] + Phosphate [cytosol] + 4 H+ [extracellular space] <-> 3 H+ [cytosol] + ATP [cytosol] + H2O [cytosol]. ATP synthase (four protons for one ATP) (EC 3.6.3.14, 7.1.2.2), encoded by smc00870 and smc02498 and (smc00868 or smc00869) and smc00872 and smc02501 and smc02500 and smc02499 and smc00871 and smc02502.
Subsystem: ATP biosynthesis

- H+ + ATP + CoA + ocdca -> PPi + AMP + strcoa in the cytosol. fatty-acid--CoA ligase (octadecanoate) (EC 6.2.1.3), encoded by smc00592 or smc02162 or smc00965 or smc00261.
- H+ + ATP + CoA + Myristic acid -> PPi + AMP + Myristoyl-CoA in the cytosol. fatty-acid--CoA ligase (tetradecanoate) (EC 6.2.1.3), encoded by smc00592 or smc02162 or smc00965 or smc00261.
Subsystem: long-chain fatty acid activation

- H+ + NADPH + FMN -> NADP + FMNH2 in the cytosol. FMNH2:NADP+ oxidoreductase (EC 1.5.1.-, 1.5.1.29, 1.5.1.38), encoded by smb20573.
- H+ + NADH + FMN -> NAD + FMNH2 in the cytosol. FMNH2:NAD+ oxidoreductase (EC 1.5.1.-, 1.5.1.29, 1.5.1.39), encoded by smb20573.
Subsystem: Butirosin and neomycin biosynthesis

- H+ + NADH + Ubiquinone-8 -> NAD + Ubiquinol-8 in the cytosol. NADH dehydrogenase (ubiquinone-8 ) (EC 1.6.5.2, 1.6.5.3, 1.6.5.9), encoded by smc04452 or smb20861.
Subsystem: aerobic respiration I (cytochrome c)

- Glycerol-3-phosphate + Ubiquinone-8 -> Glycerone-phosphate + Ubiquinol-8 in the cytosol. glycerol-3-phosphate dehydrogenase (ubiquinone-8) (EC 1.1.5.3, 1.1.99.5), encoded by smc02520.
Subsystem: glycerol-3-phosphate to cytochrome bo oxidase electron transfer

- L-Aspartate4-semialdehyde + Pyruvate -> H+ + 2 H2O + Dihydrodipicolinate in the cytosol. L-Aspartate-4-semialdehyde hydro-lyase (adding pyruvate and (EC 4.2.1.52), encoded by sma0707 or smc02404 or smb20140 or smb21508 or smc03259.
Subsystem: L-lysine biosynthesis I

- PPi + Biotinyl-5-AMP <-> H+ + ATP + BIOT in the cytosol. Biotin:CoA ligase (AMP-forming) (EC 6.2.1.11, 6.3.4.10, 6.3.4.11), encoded by smc01928.
- Biotinyl-5-AMP -> AMP + Holo-[carboxylase] in the cytosol. Biotinyl-5'-AMP:apo-[carboxylase] ligase (AMP-forming) (EC 6.3.4.10, 6.3.4.11, 6.3.4.15), encoded by smc01928.
Subsystem: Biotin metabolism

- Ubiquinone-8 + S-Dihydroorotate -> Ubiquinol-8 + Orotate in the cytosol. dihydoorotic acid dehydrogenase (quinone8) (EC 1.3.3.1, 1.3.5.2), encoded by smc02245.
Subsystem: superpathway of histidine, purine, and pyrimidine biosynthesis

- NADP + (S)-3-Hydroxybutyryl-CoA <-> H+ + NADPH + Acetoacetyl-CoA in the cytosol. (S)-3-Hydroxybutanoyl-CoA:NADP+ oxidoreductase (EC 1.1.1.157), encoded by smc00727.
Subsystem: Benzoate degradation

- UDP-glucose <-> UDP-galactose in the cytosol. UDPglucose 4-epimerase (EC 5.1.3.2), encoded by smb20942 or smc02252 or sma0715 or smc01324 or smc04145 or smc00430 or smb20459 or smb21060 or smb21228 or smc03963.
Subsystem: Galactose metabolism

- Glucose-1-phosphate + UTP <-> PPi + UDP-glucose in the cytosol. UTP:alpha-D-glucose-1-phosphate uridylyltransferase (EC 2.7.7.9), encoded by smc04023 or smb20960.
Subsystem: Pentose and glucuronate interconversions

- L-Phenylalanine + 2-Oxoglutarate <-> L-Glutamate + Phenylpyruvate in the cytosol. L-Phenylalanine:2-oxoglutarate aminotransferase (EC 2.6.1.1, 2.6.1.5, 2.6.1.57), encoded by smc03885 and (smc02393 or smc00710 or sma0387).
Subsystem: Phenylalanine metabolism

- Fumarate + FADH2 <-> Succinate + FAD in the cytosol. Succinate:(acceptor) oxidoreductase (EC 1.3.99.1), encoded by smc02466 and smc02465 and smc02464 and smc02463.
Subsystem: Carbon fixation pathways in prokaryotes

- H2O + PPi -> 2 H+ + 2 Phosphate in the cytosol. Pyrophosphate phosphohydrolase (EC 3.6.1.1), encoded by smc03239.
- H2O [cytosol] + PPi [cytosol] -> H+ [cytosol] + 2 Phosphate [cytosol] + H+ [extracellular space]. pyrophosphate-energized proton pump (EC 3.6.1.1), encoded by smc01780.
Subsystem: (aminomethyl)phosphonate degradation

- kdo2-lipid a + ADP-L-glycero-D-manno-heptose -> ADP + heptosyl-kdo2-lipidA in the cytosol. heptosyltransferase I (LPS core synthesis) (EC 2.4.-.-), encoded by unknown gene.
- ADP-L-glycero-D-manno-heptose + heptosyl-kdo2-lipidA -> ADP + heptosyl-heptosyl-kdo2-lipidA in the cytosol. heptosyltransferase II (LPS core synthesis) (EC 2.-.-.-), encoded by unknown gene.
Subsystem: Lipid A-core biosynthesis (E. coli K-12)

- H+ + NADH + (2E)-Hexadecenoyl-[acp] -> NAD + Palmitoyl-ACP in the cytosol. enoyl-[acyl-carrier-protein] reductase (NADH) (n-C16:0) (EC 1.3.1.9), encoded by smc00005 and smc00326.
- H2O + Palmitoyl-ACP -> H+ + ACP + Palmitate in the cytosol. fatty-acyl-ACP hydrolase (EC 3.1.2.14), encoded by smc02273.
Subsystem: superpathway of fatty acid biosynthesis II (plant)

- Undecaprenylphosphate + UDP-galactose <-> UMP + alpha-D-Galactosyl-diphosphoundecaprenol in the cytosol. UDP galactose:undecaprenyl-phosphate galactose phosphotransferase (EC 2.7.8.6), encoded by smb20946.
Subsystem: succinoglycan biosynthesis